Fatty Acid Metabolism in an organism or community that the file does not name
Subsystem of NparisiiERTm1 (maureencarey/paradigm), a genome-scale metabolic model of an organism or community that the file does not name. It holds 10 reactions and 2 genes.
The model file names no subsystems; reactions are grouped by the subsystem or pathway that their identifiers have in BiGG, VMH, KEGG or MetaCyc, so a group may be only a fragment of its pathway.

- Acetyl-CoA + 8 H+ + 3 Malonyl CoA C24H33N7O19P3S + 6 Nicotinamide adenine dinucleotide phosphate - reduced → 3 CO2 + 4 Coenzyme A + 2 H2O + 6 Nicotinamide adenine dinucleotide phosphate + Octanoate (n-C8:0) in the cytosol. Fatty acid synthase  n C80   lumped reaction (EC 2.3.1.85), encoded by NEPG_02344-t26_1-p1.
- 3 H+ + Malonyl CoA C24H33N7O19P3S + 2 Nicotinamide adenine dinucleotide phosphate - reduced + Octanoate (n-C8:0) → CO2 + Coenzyme A + Decanoate (n-C10:0) + H2O + 2 Nicotinamide adenine dinucleotide phosphate in the cytosol. Fatty acid synthase  n C100 (EC 2.3.1.85), encoded by NEPG_02344-t26_1-p1.
- Decanoate (n-C10:0) + 3 H+ + Malonyl CoA C24H33N7O19P3S + 2 Nicotinamide adenine dinucleotide phosphate - reduced → CO2 + Coenzyme A + Dodecanoate (n-C12:0) + H2O + 2 Nicotinamide adenine dinucleotide phosphate in the cytosol. Fatty acid synthase  n C120 (EC 2.3.1.85), encoded by NEPG_02344-t26_1-p1.
- Dodecanoate (n-C12:0) + 3 H+ + Malonyl CoA C24H33N7O19P3S + 2 Nicotinamide adenine dinucleotide phosphate - reduced → CO2 + Coenzyme A + H2O + 2 Nicotinamide adenine dinucleotide phosphate + Tetradecanoate (n-C14:0) in the cytosol. Fatty acid synthase  n C140 (EC 2.3.1.85), encoded by NEPG_02344-t26_1-p1.
- 3 H+ + Malonyl CoA C24H33N7O19P3S + 2 Nicotinamide adenine dinucleotide phosphate - reduced + Tetradecanoate (n-C14:0) → CO2 + Coenzyme A + H2O + Hexadecanoate (n-C16:0) + 2 Nicotinamide adenine dinucleotide phosphate in the cytosol. Fatty acid synthase  n C160 (EC 2.3.1.85), encoded by NEPG_02344-t26_1-p1.
- 3 H+ + Hexadecanoate (n-C16:0) + Malonyl CoA C24H33N7O19P3S + 2 Nicotinamide adenine dinucleotide phosphate - reduced → CO2 + Coenzyme A + H2O + 2 Nicotinamide adenine dinucleotide phosphate + Octadecanoate (n-C18:0) in the cytosol. Fatty acid synthase  n C180 (EC 2.3.1.85), encoded by NEPG_02344-t26_1-p1.
- ATP + Coenzyme A + Dodecanoate (n-C12:0) → AMP + Dodecanoyl-CoA (n-C12:0CoA) + Diphosphate in the cytosol. Long-Chain-Fatty-Acid Coenzyme A Ligase, no gene assigned.
- ATP + Coniferonic acid (18:4(5Z,9Z,12Z,15Z)) + Coenzyme A → AMP + Coniferonyl-coa + H+ + Diphosphate in the cytosol. Coniferonic acid:CoA ligase (AMP-forming), encoded by NEPG_02049-t26_1-p1.
- ATP + Coenzyme A + Tetradecenoate (n-C14:1) → AMP + Diphosphate + Tetradecenoyl-CoA (n-C14:1CoA) in the cytosol. Fatty acid  CoA ligase  tetradecenoate (EC 6.2.1.3), encoded by NEPG_02049-t26_1-p1.
- ATP + Coenzyme A + Pinolenic acid (18:3(5Z,9Z,12Z)) → AMP + Pinolenyl-coa + Diphosphate in the cytosol. Pinolenic acid:CoA ligase (AMP-forming), encoded by NEPG_02049-t26_1-p1.

Genes: NEPG_02344-t26_1-p1, NEPG_02049-t26_1-p1